One subsystem of AGORA2 Salmonella enterica subsp enterica serovar Heidelberg str 41565, a genome-scale metabolic model of Salmonella enterica subsp enterica serovar Heidelberg str 41565, version 2.01: 6 reactions and 9 genes.

- formaldehyde + D-ribulose 5-phosphate(2-) <=> D-arabino-6-Phospho-hex-3-ulose in the cytosol. D-arabino-3-Hexulose 6-phosphate formaldehyde-lyase (EC 4.1.2.43), encoded by SEEH1565_RS47495.
- D-arabino-6-Phospho-hex-3-ulose <=> D-Fructose 6-phosphate in the cytosol. 6-phospho-3-hexuloisomerase (EC 5.3.1.27), encoded by (WP_000116120.1 or SEEH1565_RS47500 or SEEH1565_RS35020) or (WP_001149561.1 or SEEH1565_RS27450).
- alpha,beta-Dihydroxyethyl-ThDP + formaldehyde <=> glycerone + H+ + Thiamine diphosphate in the cytosol. alpha,beta-Dihydroxyethyl-TPP:formaldehyde glycolaldehydetransferase, encoded by WP_000006788.1.
- formaldehyde + D-xylulose 5-phosphate(2-) <=> glycerone + Glyceraldehyde 3-phosphate in the cytosol. D-Xylulose-5-phosphate:formaldehyde glycolaldehydetransferase, encoded by WP_000006788.1.
- hydroxymethylglutathione + NAD+ <=> S-formylglutathionate(1-) + H+ + NADH in the cytosol. formaldehyde dehydrogenase (EC 1.1.1, 1.1.1.284), encoded by SEEH1565_RS33290.
- S-(hydroxymethyl)glutathione(1-) + NADP+ <=> S-formylglutathionate(1-) + H+ + NADPH in the cytosol. S-(hydroxymethyl)glutathione:NADP+ oxidoreductase (EC 1.1.1.284), encoded by WP_000646109.1 or SEEH1565_RS33290.

Genes: WP_000116120.1, SEEH1565_RS47500, SEEH1565_RS35020, WP_001149561.1, SEEH1565_RS27450, SEEH1565_RS47495, WP_000006788.1, SEEH1565_RS33290, WP_000646109.1

Subsystem: Methane metabolism